Gut microbiome atlas model msp_0584: One carbon pool by folate
Organism: Eggerthella sp. CAG:298 (metagenomic species pangenome msp_0584)
10 reactions.
The model file names no subsystems; reactions are grouped by the subsystem or pathway that their identifiers have in BiGG, VMH, KEGG or MetaCyc, so a group may be only a fragment of its pathway.

- NADP + 5-10-Methylenetetrahydrofolate <-> NADPH + 5-10-Methenyltetrahydrofolate in the cytosol. 5,10-methylenetetrahydrofolate:NADP+ oxidoreductase (EC 1.5.1.5), no gene assigned.
- H2O + 5-10-Methenyltetrahydrofolate <-> H+ + 10-Formyltetrahydrofolate in the cytosol. 5,10-Methenyltetrahydrofolate 5-hydrolase(decyclizing) (EC 3.5.4.9, 6.3.4.3), no gene assigned.
- 10-Formyltetrahydrofolate + L-Methionyl-tRNA -> H+ + Tetrahydrofolate + N-Formylmethionyl-tRNA in the cytosol. 10-Formyltetrahydrofolate:L-methionyl-tRNA N-formyltransferase (EC 2.1.2.9), no gene assigned.
- ATP + Formate + Tetrahydrofolate -> ADP + Phosphate + 10-Formyltetrahydrofolate in the cytosol. Formate:tetrahydrofolate ligase (ADP-forming) (EC 3.5.4.9, 6.3.4.3), no gene assigned.
- 2 NAD + Tetrahydrofolate <-> 2 NADH + 2 H+ + Folate in the cytosol. 5,6,7,8-Tetrahydrofolate:NAD+ oxidoreductase (EC 1.5.1.3), no gene assigned.
- H2O + 5-10-Methenyltetrahydrofolate + GAR -> 2 H+ + Tetrahydrofolate + N-Formyl-GAR in the cytosol. rxn03005 (EC 2.1.2.2), no gene assigned.
- ATP + 5-Formyltetrahydrofolate -> ADP + Phosphate + 5-10-Methenyltetrahydrofolate in the cytosol. 5-Formyltetrahydrofolate cyclo-ligase (ADP-forming) (EC 6.3.3.2), no gene assigned.
- 2 H+ + 5-Formiminotetrahydrofolate -> NH3 + 5-10-Methenyltetrahydrofolate in the cytosol. 5-Formiminotetrahydrofolate ammonia-lyase (cyclizing) (EC 4.3.1.4), no gene assigned.
- L-Glutamate + 5-Formyltetrahydrofolate -> H+ + Tetrahydrofolate + N-Formyl-L-glutamate in the cytosol. 5-Formyltetrahydrofolate:L-glutamate N-formiminotransferase (EC 2.1.2.5), no gene assigned.
- NADH + H+ + 5-10-Methylenetetrahydrofolate -> NAD + 5-Methyltetrahydrofolate in the cytosol. 5-methyltetrahydrofolate:NAD+ oxidoreductase (EC 1.5.1.20), no gene assigned.